One subsystem of Path2Models BMID000000142070, a genome-scale metabolic model of Halobacteroides halobius (strain ATCC 35273 / DSM 5150 / MD-1): 6 reactions and 9 genes.
The model assigns no subsystems; reactions are grouped by the KEGG pathway of their KEGG reaction, so a group may be only a fragment of its pathway. Arrows are two-way because the pipeline did not curate directions.

reaction | equation | compartment | EC | gene rule | PMID
UDP-N-acetylmuramoyl-L-alanine:D-glutamate ligase(ADP-forming) | H(+) + ADP + phosphate + UDP-N-acetylmuramoyl-L-alanyl-D-glutamate(4-) <-> UDP-N-acetylmuramoyl-L-alaninate(3-) + ATP + D-glutamate | intracellular | 6.3.2.9 | Halha_1770 | -
glutamate racemase | L-glutamate <-> D-glutamate | intracellular | 5.1.1.3 | Halha_0495 | -
UDP-N-acetylmuramate:L-alanine ligase (ADP-forming) | H(+) + UDP-N-acetylmuramoyl-L-alaninate(3-) + ADP + phosphate <-> ATP + L-alanine zwitterion + UDP-N-acetyl-alpha-D-muramate | intracellular | 6.3.2.8 | Halha_1446 | -
L-Glutamine amidohydrolase | H2O + L-glutamine zwitterion <-> NH4(+) + L-glutamate | intracellular | 1.4.1.13, 1.4.7.1, 3.5.1.2, 3.5.1.38, 4.3.3.6, 6.3.5.4, 6.3.5.5 | Halha_2496 | -
L-glutamate:NAD+ oxidoreductase (deaminating) | H2O + NAD(+) + L-glutamate <-> H(+) + NADH(2-) + NH4(+) + 2-oxoglutarate | intracellular | 1.4.1.2, 1.4.1.3, 1.4.1.4 | Halha_0382 or Halha_0550 or Halha_1063 or Halha_1492 or Halha_1493 | -
L-Glutamate:NADP+ oxidoreductase (deaminating) | H2O + NADP(+) + L-glutamate <-> H(+) + NH4(+) + 2-oxoglutarate + NADPH | intracellular | 1.4.1.13, 1.4.1.2, 1.4.1.3, 1.4.1.4 | Halha_0382 or Halha_0550 or Halha_1063 or Halha_1492 or Halha_1493 | -

Genes: Halha_1446, Halha_1770, Halha_0495, Halha_2496, Halha_0382, Halha_0550, Halha_1063, Halha_1492, Halha_1493

Subsystem: D-Glutamine and D-glutamate metabolism